# Porphyrin metabolism - Streptomyces sp. 11-1-2
KEGG pathway strq00860
Organism: Streptomyces sp. 11-1-2 (Prokaryotes > Bacteria > Actinomycetota > Streptomyces)
Projected from a reference pathway through KEGG orthologs, so not all of it need apply to this organism.
Only part of this genome's gene assignments is listed here.
Class: Metabolism > Metabolism of cofactors and vitamins

Porphyrins are a group of chemical compounds with the backbone ring structure consisting of four linked pyrrole units. Metal complexes of porphyrins, as well as those of corrinoids with the one-carbon shorter ring structure, play important biological roles. They include iron-containing heme, magnesium-containing chlorophyll, nickel-containing coenzyme F430 and cobalt-containing cobamide (such as vitamin B12 coenzyme) as shown in this map.

Reactions:
Uroporphyrinogen III => Precorrin 2. 2 S-Adenosyl-L-methionine + Uroporphyrinogen III <=> 2 S-Adenosyl-L-homocysteine + Precorrin 2 (R03194, EC 2.1.1.107). Catalysed by uroporphyrin-III C-methyltransferase / precorrin-2 dehydrogenase / sirohydrochlorin ferrochelatase: cobA (CGL27_38170).
Precorrin 2 => Sirohydrochlorin. Precorrin 2 + NAD+ <=> Sirohydrochlorin + NADH + H+ (R03947, EC 1.3.1.76). Catalysed by uroporphyrin-III C-methyltransferase / precorrin-2 dehydrogenase / sirohydrochlorin ferrochelatase: cobA.
Cobalt-precorrin 4 => Cobalt-precorrin 5A. Cobalt-precorrin 4 + S-Adenosyl-L-methionine <=> Cobalt-precorrin 5A + S-Adenosyl-L-homocysteine (R05810, EC 2.1.1.271). Catalysed by precorrin-4/cobalt-precorrin-4 C11-methyltransferase: cobM (CGL27_42045).
Cobalt-precorrin 8 <=> Cobyrinate (R05814, EC 5.4.99.60). Catalysed by precorrin-8X/cobalt-precorrin-8 methylmutase: cobH (CGL27_42065).
Precorrin 4 => Precorrin 5. S-Adenosyl-L-methionine + Precorrin 4 <=> S-Adenosyl-L-homocysteine + Precorrin 5 (R05181, EC 2.1.1.133). Catalysed by precorrin-4/cobalt-precorrin-4 C11-methyltransferase: cobM.
Precorrin 8X <=> Hydrogenobyrinate (R05177, EC 5.4.99.61). Catalysed by precorrin-8X/cobalt-precorrin-8 methylmutase: cobH.
5-Aminolevulinate => Porphobilinogen. 2 5-Aminolevulinate <=> Porphobilinogen + 2 H2O (R00036, EC 4.2.1.24). Catalysed by porphobilinogen synthase: CGL27_26670.
Protoporphyrinogen IX => Protoporphyrin. Protoporphyrinogen IX + 3 Oxygen <=> Protoporphyrin + 3 Hydrogen peroxide (R03222, EC 1.3.3.4). Catalysed by protoporphyrinogen/coproporphyrinogen III oxidase: hemG (CGL27_34735).
Cob(II)yrinate a,c diamide => Adenosyl cobyrinate a,c diamide. 2 ATP + 2 Cob(II)yrinate a,c diamide + [Reduced NADPH---hemoprotein reductase] <=> 2 Triphosphate + 2 Adenosyl cobyrinate a,c diamide + [Oxidized NADPH---hemoprotein reductase] (R12184, EC 2.5.1.17). Catalysed by cob(I)alamin adenosyltransferase: cobO (CGL27_13210).
Coproporphyrinogen III => Coproporphyrin III. Coproporphyrinogen III + 3 Oxygen <=> Coproporphyrin III + 3 Hydrogen peroxide (R04178, EC 1.3.3.15). Catalysed by protoporphyrinogen/coproporphyrinogen III oxidase: hemG.
Glycine => 5-Aminolevulinate. Succinyl-CoA + Glycine <=> 5-Aminolevulinate + CoA + CO2 (R00830, EC 2.3.1.37). Catalysed by 5-aminolevulinate synthase: hemA (CGL27_04485).
Sirohydrochlorin => Siroheme. Siroheme + 2 H+ <=> Fe2+ + Sirohydrochlorin (R02864, EC 4.99.1.4). Catalysed by uroporphyrin-III C-methyltransferase / precorrin-2 dehydrogenase / sirohydrochlorin ferrochelatase: cobA.
Cob(I)yrinate a,c diamide => Adenosyl cobyrinate a,c diamide. Cob(I)yrinate a,c diamide + ATP <=> Adenosyl cobyrinate a,c diamide + Triphosphate (R05220, EC 2.5.1.17). Catalysed by cob(I)alamin adenosyltransferase: cobO.
Cob(I)alamin => Cobamide coenzyme. ATP + Cob(I)alamin <=> Triphosphate + Cobamide coenzyme (R01492, EC 2.5.1.17). Catalysed by cob(I)alamin adenosyltransferase: cobO.
Cobinamide => Adenosyl cobinamide. ATP + Cobinamide <=> Triphosphate + Adenosyl cobinamide (R07268, EC 2.5.1.17). Catalysed by cob(I)alamin adenosyltransferase: cobO.

Modules complete in this genome:
Cobalamin biosynthesis, cobyrinate a,c-diamide => cobalamin (M00122)
